One subsystem of C_difficile_630 (cumbof/muODE), a genome-scale metabolic model of an organism or community that the file does not name: 10 reactions and 11 genes.

1. hydrogen-carbonate:L-glutamine amido-ligase (ADP-forming, carbamate-phosphorylating), EC 6.3.5.5
   H2O + 2 ATP + L-Glutamine + H2CO3 -> Phosphate + 2 H+ + 2 ADP + L-Glutamate + Carbamoylphosphate  (cytosol)
   Genes: (NC_009089_1_3722 or NC_009089_1_3724) and (NC_009089_1_3723 or NC_009089_1_3725)
   KEGG R00575; MetaNetX MNXR96485

2. Acetyl-CoA:L-glutamate N-acetyltransferase, EC 2.3.1.1
   L-Glutamate + Acetyl-CoA -> H+ + CoA + N-Acetyl-L-glutamate  (cytosol)
   Genes: NC_009089_1_2111 or NC_009089_1_2592
   KEGG R00259; MetaNetX MNXR95259

3. ATP:N-acetyl-L-glutamate 5-phosphotransferase, EC 2.7.2.8
   ATP + N-Acetyl-L-glutamate <-> ADP + n-acetylglutamyl-phosphate  (cytosol)
   Genes: NC_009089_1_2110
   KEGG R02649; MetaNetX MNXR95256

4. N-acetyl-L-glutamate-5-semialdehyde:NADP+ 5-oxidoreductase (phosphrylating), EC 1.2.1.38
   Phosphate + NADP + 2-Acetamido-5-oxopentanoate <-> H+ + NADPH + n-acetylglutamyl-phosphate  (cytosol)
   Genes: NC_009089_1_2112
   KEGG R03443; MetaNetX MNXR95530

5. N2-Acetyl-L-ornithine:L-glutamate N-acetyltransferase, EC 2.3.1.35
   L-Glutamate + N-Acetylornithine -> N-Acetyl-L-glutamate + Ornithine  (cytosol)
   Genes: NC_009089_1_2111
   KEGG R02282; MetaNetX MNXR102221

6. Carbamoyl-phosphate:L-ornithine carbamoyltransferase, EC 2.1.3.3
   Carbamoylphosphate + Ornithine -> Phosphate + H+ + Citrulline  (cytosol)
   Genes: NC_009089_1_2108
   KEGG R01398; MetaNetX MNXR102137

7. L-Citrulline:L-aspartate ligase (AMP-forming), EC 6.3.4.5
   ATP + L-Aspartate + Citrulline -> PPi + 2 H+ + AMP + L-Argininosuccinate  (cytosol)
   Genes: NC_009089_1_1848
   MetaNetX MNXR95949

8. 2-(Nomega-L-arginino)succinate arginine-lyase (fumarate-forming), EC 4.3.2.1
   L-Argininosuccinate <-> Fumarate + L-Arginine  (cytosol)
   Genes: NC_009089_1_2592
   MetaNetX MNXR95948

9. N2-Acetyl-L-ornithine:2-oxoglutarate aminotransferase, EC 2.6.1.11
   2-Oxoglutarate + N-Acetylornithine <-> L-Glutamate + 2-Acetamido-5-oxopentanoate  (cytosol)
   Genes: NC_009089_1_2109
   KEGG R02283; MetaNetX MNXR95388

10. rxn07456, EC 6.3.5.5
   NH3 + 2 ATP + H2CO3 -> Phosphate + 2 H+ + 2 ADP + Carbamoylphosphate  (cytosol)
   Genes: (NC_009089_1_3722 or NC_009089_1_3724) and (NC_009089_1_3723 or NC_009089_1_3725)
   KEGG R07641; MetaNetX MNXR96486

Genes: NC_009089_1_2111, NC_009089_1_2592, NC_009089_1_3722, NC_009089_1_3724, NC_009089_1_3723, NC_009089_1_3725, NC_009089_1_2108, NC_009089_1_1848, NC_009089_1_2109, NC_009089_1_2110, NC_009089_1_2112

Subsystem: L-arginine biosynthesis II (acetyl cycle)